AGORA2 Staphylococcus aureus subsp aureus DSM 20231: genome-scale metabolic model of Staphylococcus aureus subsp aureus DSM 20231 (version 2.01)
AGORA2 reconstructs the metabolism of human-associated microbes: drafts from KBase/ModelSEED refined with the DEMETER pipeline (Heinken et al. 2023, PMID 36658342).

The model has 1410 reactions, 1174 metabolites and 833 genes. Metabolites by compartment: cytosol 1007, extracellular space 167.

Subsystems (reactions, genes):
- Transport, extracellular: 191, 151
- Exchange/demand reaction: 184, 112
- Glycerophospholipid metabolism: 161, 22
- Fatty acid synthesis: 124, 11
- Cell wall biosynthesis: 74, 31
- Nucleotide interconversion: 67, 30
- Valine, leucine, and isoleucine metabolism: 33, 26
- Glycolysis/gluconeogenesis: 33, 32
- Ubiquinone and other terpenoid-quinone biosynthesis: 24, 11
- Arginine and proline metabolism: 24, 25
- Folate metabolism: 24, 18
- Pyrimidine synthesis: 23, 14
- Pyruvate metabolism: 22, 26
- Glycine, serine, alanine, and threonine metabolism: 22, 23
- Citric acid cycle: 21, 22
- Pentose phosphate pathway: 20, 19
- Methionine and cysteine metabolism: 19, 21
- Peptide metabolism: 18, 3
- Histidine metabolism: 17, 16
- Reactions with no subsystem: 15, 21
- Vitamin B2 metabolism: 14, 13
- Aminosugar metabolism: 13, 16
- Vitamin B12 metabolism: 11, 3
- CoA synthesis: 11, 11
- Purine synthesis: 11, 11
- Phenylalanine metabolism: 11, 11
- Purine catabolism: 10, 9
- Heme synthesis: 10, 10
- Pyrimidine catabolism: 10, 4
- NAD metabolism: 10, 8
- Galactose metabolism: 9, 6
- Tryptophan metabolism: 9, 14
- Fatty acid oxidation: 9, 8
- Thiamine metabolism: 9, 9
- Lysine metabolism: 8, 9
- Alanine and aspartate metabolism: 8, 8
- Drug metabolism: 7, 4
- Glutamate metabolism: 7, 8
- Terpenoid backbone biosynthesis: 7, 5
- Glyoxylate and dicarboxylate metabolism: 7, 9
- Glutathione metabolism: 6, 4
- Urea cycle: 6, 7
- Cholesterol metabolism: 6, 5
- Fructose and mannose metabolism: 6, 6
- Propanoate metabolism: 5, 7
- Butanoate metabolism: 5, 5
- Biotin metabolism: 5, 6
- Squalene and cholesterol synthesis: 5, 5
- Starch and sucrose metabolism: 5, 3
- Unassigned: 5, 4
- Beta-alanine metabolism: 4, 3
- Nucleotide salvage pathway: 4, 4
- Vitamin B6 metabolism: 3, 4
- Pentose and glucuronate interconversions: 3, 3
- Tetrahydrobiopterin metabolism: 3, 2
- Naphthalene degradation: 3, 1
- Inositol phosphate metabolism: 3, 1
- Tyrosine metabolism: 3, 4
- ROS detoxification: 3, 8
- Polycyclic aromatic hydrocarbon degradation: 2, 1
- Aminobenzoate degradation: 2, 2
- Methane metabolism: 2, 2
- Oxidative phosphorylation: 2, 5
- tRNA Charging: 2, 2
- Nitrogen metabolism: 2, 1
- Sulfur metabolism: 2, 4
- Benzoate degradation: 1, 1
- Miscellaneous: 1, 0
- Selenoamino acid metabolism: 1, 1
- Biosynthesis of siderophore group nonribosomal peptides: 1, 1
- Lipoate metabolism: 1, 2
- Others: 1, 1